AGORA2 Bacillus cereus BAG6O 1: Thiamine metabolism
Organism: Bacillus cereus BAG6O 1
19 reactions and 28 genes.

1. 4-amino-5-hydroxymethyl-2-methylpyrimidine synthetase
   5-amino-1-(5-phospho-D-ribosyl)imidazole + H2O → 4-Amino-5-hydroxymethyl-2-methylpyrimidine + glycolaldehyde + 0.5 O2 + phosphate  (cytosol)
   Genes: IEK_RS01760

2. hydroxymethylpyrimidine kinase (ATP), EC 2.7.1.49
   4-Amino-5-hydroxymethyl-2-methylpyrimidine + ATP → 4-Amino-2-methyl-5-phosphomethylpyrimidine + ADP + H+  (cytosol)
   Genes: IEK_RS23035

3. phosphomethylpyrimidine kinase, EC 2.7.4.7
   4-Amino-2-methyl-5-phosphomethylpyrimidine + ATP → 2-Methyl-4-amino-5-hydroxymethylpyrimidine diphosphate + ADP  (cytosol)
   Genes: 1053192.3.4704_18.peg

4. thiamine-phosphate diphosphorylase, EC 2.5.1.3
   2-Methyl-4-amino-5-hydroxymethylpyrimidine diphosphate + 4-Methyl-5-(2-phosphoethyl)-thiazole + H+ → Diphosphate + Thiamin monophosphate  (cytosol)
   Genes: IEK_RS24665

5. thiamine-phosphate kinase, EC 2.7.4.16
   ATP + Thiamin monophosphate → ADP + Thiamine diphosphate  (cytosol)

6. Thiamin Pyrophosphatase, EC 3.6.1.-, 3.6.1.15
   H2O + Thiamine diphosphate → H+ + phosphate + Thiamin monophosphate  (cytosol)
   Genes: WP_000815932.1

7. Thiamine-phosphate diphosphorylase
   2-Methyl-4-amino-5-hydroxymethylpyrimidine diphosphate + 4-Methyl-5-[2-(phosphonooxy)ethyl]-1,3-thiazole-2-carboxylate + 2 H+ ⇌ CO2 + Diphosphate + Thiamin monophosphate  (cytosol)
   Genes: 1053192.3.5002_5.peg

8. 4-amino-2-methyl-5-phosphomethylpyrimidine synthetase
   5-amino-1-(5-phospho-D-ribosyl)imidazole + H2O + NAD+ → 4-Amino-2-methyl-5-phosphomethylpyrimidine + 2 Formate + 3 H+ + NADH  (cytosol)

9. 4-amino-2-methyl-5-phosphomethylpyrimidine synthetase
   5-amino-1-(5-phospho-D-ribosyl)imidazole + S-Adenosyl-L-methionine → 4-Amino-2-methyl-5-phosphomethylpyrimidine + carbon monoxide + 5-Deoxyadenosine + Formate + 2 H+ + L-methionine  (cytosol)
   Genes: 1053192.3.347_16.peg

10. Glycine oxidase, EC 1.4.3.19
   Glycine + O2 → Hydrogen peroxide + Iminoglycine  (cytosol)
   Genes: 1053192.3.4708.peg

11. Thiazole synthase
   1-deoxy-D-xylulose 5-phosphate + Iminoglycine + Thiocarboxy-[ThiS protein] ⇌ 2-[(2R,5Z)-2-Carboxy-4-methylthiazol-5(2H)-ylidene]ethyl phosphate + 2 H2O + H+ + [ThiS protein]  (cytosol)
   Genes: 1053192.3.4706.peg

12. Glycine oxidase, EC 1.4.3.19, 1.4.3.3
   Glycine + H2O + O2 → glyoxylate + Hydrogen peroxide + Ammonium  (cytosol)
   Genes: IEK_RS23055 or WP_000333290.1

13. tRNA uracil 4-sulfurtransferase
   Adenylyl-[ThiS protein] + S-sulfanylcysteine-[IscS protein] + NADPH ⇌ AMP + HS-[IscS protein] + NADP+ + Thiocarboxy-[ThiS protein]  (cytosol)
   Genes: 1053192.3.884_21.peg

14. Thiamine-Triphosphatase, EC 3.6.1.28
   H2O + thiamine(1+) triphosphate(4-) → H+ + phosphate + Thiamine diphosphate  (cytosol)
   Genes: WP_000390407.1

15. thiazole phosphate synthesis
   ATP + L-cysteine + 1-deoxy-D-xylulose 5-phosphate + L-tyrosine → 4-Hydroxy-benzyl alcohol + 4-Methyl-5-(2-phosphoethyl)-thiazole + L-alanine + AMP + CO2 + H2O + H+ + Diphosphate  (cytosol)
   Genes: unknown genes and IEK_RS23045 and (WP_000973768.1 or WP_000439899.1 or IEK_RS05635 or IEK_RS05460 or WP_001020759.1) and IEK_RS23040 and IEK_RS23050

16. Thiamin Pyrophosphokinase (Ec 2.7.6.2)
   ATP + Thiamin → AMP + H+ + Thiamine diphosphate  (cytosol)
   Genes: IEK_RS08435

17. thiamine kinase, EC 2.7.1.89
   ATP + Thiamin → ADP + H+ + Thiamin monophosphate  (cytosol)
   Genes: WP_001068613.1

18. thiaminase, EC 3.5.99.2
   H2O + Thiamin → 4-Amino-5-hydroxymethyl-2-methylpyrimidine + 4-Methyl-5-(2-hydroxyethyl)-thiazole + H+  (cytosol)
   Genes: IEK_RS14675 or (WP_001024199.1 or IEK_RS07425)

19. hydroxyethylthiazole kinase, EC 2.7.1.50
   4-Methyl-5-(2-hydroxyethyl)-thiazole + ATP → 4-Methyl-5-(2-phosphoethyl)-thiazole + ADP + H+  (cytosol)
   Genes: IEK_RS24670 or WP_001056099.1